Polyketide sugar unit biosynthesis in Escherichia coli O127:H6 (strain E2348/69 / EPEC)
Subsystem of Path2Models BMID000000140531, a genome-scale metabolic model of Escherichia coli O127:H6 (strain E2348/69 / EPEC). It holds 2 reactions and 4 genes.
The model assigns no subsystems; reactions are grouped by the KEGG pathway of their KEGG reaction, so a group may be only a fragment of its pathway. Arrows are two-way because the pipeline did not curate directions.

1. dTDPglucose 4,6-hydro-lyase (MNXR5009_i), EC 4.2.1.46
   H2O + dTDP-4-dehydro-6-deoxy-alpha-D-glucose ⇌ dTDP-alpha-D-glucose  (intracellular)
   Genes: E2348C_4089 or MetaCyc_GJAO_4238_MONOMER

2. dTTP:alpha-D-glucose-1-phosphate thymidylyltransferase (MNXR31449_i), EC 2.7.7.24, 2.7.7.33
   H(+) + diphosphate(3-) + dTDP-alpha-D-glucose ⇌ H(+) + dTTP(3-) + alpha-D-glucose 1-phosphate(2-)  (intracellular)
   Genes: E2348C_4090 or MetaCyc_GJAO_4239_MONOMER